A KEGG organism pathway
Organism: Selenomonas sp. oral taxon 478 (Prokaryotes > Bacteria > other Bacillota > Selenomonas)
Derived from the reference map by orthology, which does not show that the pathway is active here.

[Reaction sequence 1]
(1) alpha-D-Glucose => alpha-D-Glucose 6-phosphate. ATP + alpha-D-Glucose <=> ADP + alpha-D-Glucose 6-phosphate (R01786, EC 2.7.1.1). Catalysed by hexokinase: ADJ74_06025.
(2) alpha-D-Glucose 6-phosphate <=> D-Fructose 6-phosphate (R13199, EC 5.3.1.9). Catalysed by glucose-6-phosphate isomerase: ADJ74_01135.
(3) D-Fructose 6-phosphate => D-Fructose 1,6-bisphosphate. ATP + D-Fructose 6-phosphate <=> ADP + D-Fructose 1,6-bisphosphate (R00756, EC 2.7.1.11). Catalysed by 6-phosphofructokinase 1: ADJ74_04525, ADJ74_05630; ATP-dependent phosphofructokinase / diphosphate-dependent phosphofructokinase: ADJ74_07305.
(4) D-Fructose 1,6-bisphosphate <=> Glycerone phosphate + D-Glyceraldehyde 3-phosphate (R01068, EC 4.1.2.13). Catalysed by fructose-bisphosphate aldolase, class I: ADJ74_03435; fructose-bisphosphate aldolase, class II: ADJ74_10050.
(5) Glycerone phosphate <=> D-Glyceraldehyde 3-phosphate. D-Glyceraldehyde 3-phosphate <=> Glycerone phosphate (R01015, EC 5.3.1.1). Catalysed by triosephosphate isomerase (TIM): ADJ74_01280.
(6) D-Glyceraldehyde 3-phosphate <=> 3-Phospho-D-glyceroyl phosphate. D-Glyceraldehyde 3-phosphate + Orthophosphate + NAD+ <=> 3-Phospho-D-glyceroyl phosphate + NADH + H+ (R01061, EC 1.2.1.12). Catalysed by glyceraldehyde 3-phosphate dehydrogenase (phosphorylating): ADJ74_01290.
(7) 3-Phospho-D-glyceroyl phosphate <=> 3-Phospho-D-glycerate. ATP + 3-Phospho-D-glycerate <=> ADP + 3-Phospho-D-glyceroyl phosphate (R01512, EC 2.7.2.3). Catalysed by phosphoglycerate kinase: pgk (ADJ74_01285).
(8) 3-Phospho-D-glycerate <=> 2-Phospho-D-glycerate. 2-Phospho-D-glycerate <=> 3-Phospho-D-glycerate (R01518, EC 5.4.2.12). Catalysed by 2,3-bisphosphoglycerate-independent phosphoglycerate mutase: ADJ74_01275.
(9) 2-Phospho-D-glycerate <=> Phosphoenolpyruvate. 2-Phospho-D-glycerate <=> Phosphoenolpyruvate + H2O (R00658, EC 4.2.1.11). Catalysed by enolase 1/2/3: eno (ADJ74_01105).
(10) Phosphoenolpyruvate => Pyruvate. ATP + Pyruvate <=> ADP + Phosphoenolpyruvate (R00200, EC 2.7.1.40). Catalysed by pyruvate kinase: ADJ74_05620.

[Reaction sequence 2 (genes listed for only part of it)]
(1) 2-Oxoglutarate + Enzyme N6-(lipoyl)lysine => [Dihydrolipoyllysine-residue succinyltransferase] S-succinyldihydrolipoyllysine. Reaction R00621 then R03316 or R01700. No gene is listed for this step.
(2) [Dihydrolipoyllysine-residue succinyltransferase] S-succinyldihydrolipoyllysine => Succinyl-CoA + Enzyme N6-(dihydrolipoyl)lysine. Reaction R02570. No gene is listed for this step.
(3) Enzyme N6-(dihydrolipoyl)lysine => Enzyme N6-(lipoyl)lysine. Reaction R07618. No gene is listed for this step.
Alternative to steps 1-2: 2-Oxoglutarate <=> Succinyl-CoA. 2 Reduced ferredoxin + Succinyl-CoA + CO2 + 2 H+ <=> 2 Oxidized ferredoxin + 2-Oxoglutarate + CoA (R01197, EC 1.2.7.11, 1.2.7.3). Catalysed by 2-oxoglutarate/2-oxoacid ferredoxin oxidoreductase subunit alpha: ADJ74_05130; 2-oxoglutarate/2-oxoacid ferredoxin oxidoreductase subunit beta: ADJ74_05125; 2-oxoglutarate ferredoxin oxidoreductase subunit delta: ADJ74_05135; 2-oxoglutarate ferredoxin oxidoreductase subunit gamma: ADJ74_05120.
(4) Succinyl-CoA <=> Succinate. ATP + Succinate + CoA <=> ADP + Orthophosphate + Succinyl-CoA (R00405, EC 6.2.1.5). Catalysed by succinyl-CoA synthetase alpha subunit: ADJ74_03335; succinyl-CoA synthetase beta subunit: sucC (ADJ74_03330). Alternatively: Succinyl-CoA + Acetate <=> Acetyl-CoA + Succinate (R10343, EC 2.8.3.18). Catalysed by succinyl-CoA:acetate CoA-transferase: ADJ74_02510.
(5) Succinate <=> Fumarate. Quinone + Succinate <=> Hydroquinone + Fumarate (R02164, EC 1.3.5.1). Catalysed by succinate dehydrogenase flavoprotein subunit: sdhA (ADJ74_00810); succinate dehydrogenase iron-sulfur subunit: sdhB (ADJ74_00805), ADJ74_02930; succinate dehydrogenase cytochrome b subunit: ADJ74_00815, ADJ74_02935.
(6) Fumarate <=> (S)-Malate. (S)-Malate <=> Fumarate + H2O (R01082, EC 4.2.1.2). Catalysed by fumarate hydratase subunit alpha: ADJ74_00825; fumarate hydratase subunit beta: ADJ74_00820; fumarate hydratase, class II: ADJ74_01545.
(7) (S)-Malate <=> Oxaloacetate. (S)-Malate + NAD+ <=> Oxaloacetate + NADH + H+ (R00342, EC 1.1.1.37). Catalysed by malate dehydrogenase: ADJ74_09195.

[Reaction sequence 3]
(1) L-Serine => O-Acetyl-L-serine. L-Serine + Acetyl-CoA <=> O-Acetyl-L-serine + CoA (R00586, EC 2.3.1.30). Catalysed by serine O-acetyltransferase: ADJ74_10315.
(2) O-Acetyl-L-serine + Hydrogen sulfide => L-Cysteine. O-Acetyl-L-serine + Hydrogen sulfide <=> L-Cysteine + Acetate (R00897, EC 2.5.1.47). Catalysed by cysteine synthase: ADJ74_05815.

[Reaction sequence 4 (genes listed for only part of it)]
(1) CO2 + D-Ribulose 1,5-bisphosphate => 3-Phospho-D-glycerate. Reaction R00024. No gene is listed for this step.
(2) 3-Phospho-D-glycerate <=> 3-Phospho-D-glyceroyl phosphate. Reaction R01512 (pgk), as in step 7 of reaction sequence 1.
(3) 3-Phospho-D-glyceroyl phosphate <=> D-Glyceraldehyde 3-phosphate. Reaction R01061 (ADJ74_01290), as in step 6 of reaction sequence 1.
(4) D-Glyceraldehyde 3-phosphate <=> Glycerone phosphate. Reaction R01015 (ADJ74_01280), as in step 5 of reaction sequence 1.
(5) D-Glyceraldehyde 3-phosphate + Glycerone phosphate <=> D-Fructose 1,6-bisphosphate. Reaction R01068 (ADJ74_03435, ADJ74_10050), as in step 4 of reaction sequence 1.
(6) D-Fructose 1,6-bisphosphate => D-Fructose 6-phosphate. Reaction R00762. No gene is listed for this step.
(7) D-Fructose 6-phosphate + D-Glyceraldehyde 3-phosphate <=> D-Erythrose 4-phosphate + D-Xylulose 5-phosphate (R01067, EC 2.2.1.1). Catalysed by transketolase: ADJ74_01365, ADJ74_10060, ADJ74_10065.
(8) D-Erythrose 4-phosphate + Glycerone phosphate => Sedoheptulose 1,7-bisphosphate. Sedoheptulose 1,7-bisphosphate <=> Glycerone phosphate + D-Erythrose 4-phosphate (R01829, EC 4.1.2.13). Catalysed by fructose-bisphosphate aldolase, class I: ADJ74_03435; fructose-bisphosphate aldolase, class II: ADJ74_10050.
(9) From the product of step 7: D-Erythrose 4-phosphate + D-Fructose 6-phosphate <=> Sedoheptulose 7-phosphate + D-Glyceraldehyde 3-phosphate. Reaction R08575. No gene is listed for this step.
(10) From the product of step 8: Sedoheptulose 1,7-bisphosphate => Sedoheptulose 7-phosphate. Reaction R01845. No gene is listed for this step.
(11) Sedoheptulose 7-phosphate + D-Glyceraldehyde 3-phosphate <=> D-Ribose 5-phosphate + D-Xylulose 5-phosphate (R01641, EC 2.2.1.1). Catalysed by transketolase: ADJ74_01365, ADJ74_10060, ADJ74_10065.
(12) D-Ribose 5-phosphate <=> D-Ribulose 5-phosphate (R01056, EC 5.3.1.6). Catalysed by ribose 5-phosphate isomerase B: ADJ74_07410.
(13) From the product of step 11: D-Xylulose 5-phosphate <=> D-Ribulose 5-phosphate. D-Ribulose 5-phosphate <=> D-Xylulose 5-phosphate (R01529, EC 5.1.3.1). Catalysed by ribulose-phosphate 3-epimerase: ADJ74_08140.
(14) D-Ribulose 5-phosphate => D-Ribulose 1,5-bisphosphate. Reaction R01523. No gene is listed for this step.

[Reaction sequence 5 (genes listed for only part of it)]
(1) beta-D-Glucose 6-phosphate => D-Glucono-1,5-lactone 6-phosphate. Reaction R02736 or R10907. No gene is listed for this step.
(2) D-Glucono-1,5-lactone 6-phosphate => 6-Phospho-D-gluconate. Reaction R02035. No gene is listed for this step.
(3) 6-Phospho-D-gluconate => D-Ribulose 5-phosphate. 6-Phospho-D-gluconate + NADP+ <=> D-Ribulose 5-phosphate + CO2 + NADPH + H+ (R01528, EC 1.1.1.44). Catalysed by 6-phosphogluconate dehydrogenase: ADJ74_07185. Alternatively: 6-Phospho-D-gluconate + NAD+ <=> D-Ribulose 5-phosphate + CO2 + NADH + H+ (R10221, EC 1.1.1.343). Catalysed by 6-phosphogluconate dehydrogenase: ADJ74_07185.
(4) D-Ribulose 5-phosphate <=> D-Xylulose 5-phosphate. Reaction R01529 (ADJ74_08140), as in step 13 of reaction sequence 4.
(5) From the product of step 3: D-Ribulose 5-phosphate <=> D-Ribose 5-phosphate. Reaction R01056 (ADJ74_07410), as in step 12 of reaction sequence 4.
(6) D-Ribose 5-phosphate + D-Xylulose 5-phosphate <=> Sedoheptulose 7-phosphate + D-Glyceraldehyde 3-phosphate. Reaction R01641 (ADJ74_01365, ADJ74_10060, ADJ74_10065), as in step 11 of reaction sequence 4.
(7) Sedoheptulose 7-phosphate + D-Glyceraldehyde 3-phosphate <=> D-Erythrose 4-phosphate + D-Fructose 6-phosphate. Reaction R08575. No gene is listed for this step.
(8) D-Erythrose 4-phosphate + D-Xylulose 5-phosphate <=> D-Fructose 6-phosphate + D-Glyceraldehyde 3-phosphate. Reaction R01067 (ADJ74_01365, ADJ74_10060, ADJ74_10065), as in step 7 of reaction sequence 4.
(9) D-Fructose 6-phosphate <=> alpha-D-Glucose 6-phosphate. Reaction R13199 (ADJ74_01135), as in step 2 of reaction sequence 1.
(10) alpha-D-Glucose 6-phosphate <=> beta-D-Glucose 6-phosphate (R02739, EC 5.3.1.9). Catalysed by glucose-6-phosphate isomerase: ADJ74_01135.

[Reaction sequence 6 (genes listed for only part of it)]
(1) Glycine => L-Serine. 5,10-Methylenetetrahydrofolate + Glycine + H2O <=> Tetrahydrofolate + L-Serine (R00945, EC 2.1.2.1). Catalysed by glycine hydroxymethyltransferase: ADJ74_03725, ADJ74_07415.
(2) L-Serine => Hydroxypyruvate. Reaction R00588. No gene is listed for this step.
(3) Hydroxypyruvate => D-Glycerate. D-Glycerate + NAD+ <=> Hydroxypyruvate + NADH + H+ (R01388, EC 1.1.1.29). Catalysed by glycerate dehydrogenase: ADJ74_03680.
(4) D-Glycerate => 2-Phospho-D-glycerate. D-Glycerate + ATP <=> 2-Phospho-D-glycerate + ADP (R08572, EC 2.7.1.165). Catalysed by glycerate 2-kinase: ADJ74_03675.
(5) 2-Phospho-D-glycerate <=> Phosphoenolpyruvate. Reaction R00658 (eno), as in step 9 of reaction sequence 1.
(6) Phosphoenolpyruvate => Oxaloacetate. Reaction R00345. No gene is listed for this step.
(7) Oxaloacetate <=> (S)-Malate. Reaction R00342 (ADJ74_09195), as in step 7 of reaction sequence 2.
(8) (S)-Malate => L-Malyl-CoA. Reaction R01256. No gene is listed for this step.
(9) L-Malyl-CoA <=> Glyoxylate. Reaction R00473. No gene is listed for this step.
(10) Glyoxylate => Glycine. Reaction R00588. No gene is listed for this step.

[Reaction sequence 7 (genes listed for only part of it)]
(1) 3-Phospho-D-glycerate => 3-Phosphonooxypyruvate. 3-Phospho-D-glycerate + NAD+ <=> 3-Phosphonooxypyruvate + NADH + H+ (R01513, EC 1.1.1.95). Catalysed by D-3-phosphoglycerate dehydrogenase / 2-oxoglutarate reductase: ADJ74_06705.
(2) 3-Phosphonooxypyruvate => O-Phospho-L-serine. O-Phospho-L-serine + 2-Oxoglutarate <=> 3-Phosphonooxypyruvate + L-Glutamate (R04173, EC 2.6.1.52). Catalysed by phosphoserine aminotransferase: ADJ74_05230.
(3) O-Phospho-L-serine => L-Serine. Reaction R00582. No gene is listed for this step.

[Reaction sequence 8 (genes listed for only part of it)]
(1) Propanoyl-CoA => (S)-Methylmalonyl-CoA. Reaction R01859. No gene is listed for this step.
(2) (S)-Methylmalonyl-CoA => (R)-Methylmalonyl-CoA. (R)-Methylmalonyl-CoA <=> (S)-Methylmalonyl-CoA (R02765, EC 5.1.99.1). Catalysed by methylmalonyl-CoA/ethylmalonyl-CoA epimerase: ADJ74_02490.
(3) (R)-Methylmalonyl-CoA <=> Succinyl-CoA (R00833, EC 5.4.99.2). Catalysed by methylmalonyl-CoA mutase: ADJ74_02805, ADJ74_02810; methylmalonyl-CoA mutase, N-terminal domain: ADJ74_02505; methylmalonyl-CoA mutase, C-terminal domain: ADJ74_02500.

[Further reactions]
Acetyl-CoA <=> Pyruvate. 2 Reduced ferredoxin + Acetyl-CoA + CO2 + 2 H+ <=> 2 Oxidized ferredoxin + Pyruvate + CoA (R01196, EC 1.2.7.1, 1.2.7.11). Catalysed by 2-oxoglutarate/2-oxoacid ferredoxin oxidoreductase subunit alpha: ADJ74_05130; 2-oxoglutarate/2-oxoacid ferredoxin oxidoreductase subunit beta: ADJ74_05125; pyruvate-ferredoxin/flavodoxin oxidoreductase: ADJ74_00370.
(2S)-Ethylmalonyl-CoA <=> (2R)-Ethylmalonyl-CoA (R09979, EC 5.1.99.1). Catalysed by methylmalonyl-CoA/ethylmalonyl-CoA epimerase: ADJ74_02490.
Acetyl-CoA <=> Pyruvate. Pyruvate + CoA + Oxidized flavodoxin <=> Acetyl-CoA + CO2 + Reduced flavodoxin (R10866, EC 1.2.8.1). Catalysed by pyruvate-ferredoxin/flavodoxin oxidoreductase: ADJ74_00370.
Glyoxylate + L-Glutamate => 2-Oxoglutarate + Glycine. Glycine + 2-Oxoglutarate <=> Glyoxylate + L-Glutamate (R00372, EC 2.6.1.44). Catalysed by alanine-glyoxylate transaminase / (R)-3-amino-2-methylpropionate-pyruvate transaminase: ADJ74_07045.
Glyoxylate => Glycine. L-Alanine + Glyoxylate <=> Pyruvate + Glycine (R00369, EC 2.6.1.44). Catalysed by alanine-glyoxylate transaminase / (R)-3-amino-2-methylpropionate-pyruvate transaminase: ADJ74_07045.
(S)-Malate <=> Pyruvate. (S)-Malate + NAD+ <=> Pyruvate + CO2 + NADH + H+ (R00214, EC 1.1.1.38). Catalysed by malate dehydrogenase (oxaloacetate-decarboxylating): ADJ74_04370.
Formate + Tetrahydrofolate => 10-Formyltetrahydrofolate. Tetrahydrofolate + Formate + ATP <=> ADP + Orthophosphate + 10-Formyltetrahydrofolate (R00943, EC 6.3.4.3). Catalysed by formate--tetrahydrofolate ligase: ADJ74_02545.
10-Formyltetrahydrofolate => 5,10-Methenyltetrahydrofolate. 5,10-Methenyltetrahydrofolate + H2O <=> 10-Formyltetrahydrofolate + H+ (R01655, EC 3.5.4.9). Catalysed by methylenetetrahydrofolate dehydrogenase (NADP+) / methenyltetrahydrofolate cyclohydrolase: ADJ74_02550.
5,10-Methenyltetrahydrofolate => 5,10-Methylenetetrahydrofolate. 5,10-Methylenetetrahydrofolate + NADP+ <=> 5,10-Methenyltetrahydrofolate + NADPH (R01220, EC 1.5.1.5). Catalysed by methylenetetrahydrofolate dehydrogenase (NADP+) / methenyltetrahydrofolate cyclohydrolase: ADJ74_02550.
D-arabino-Hex-3-ulose 6-phosphate <=> D-Fructose 6-phosphate (R05339, EC 5.3.1.27). Catalysed by 6-phospho-3-hexuloisomerase: ADJ74_03835.
Oxaloacetate => Phosphoenolpyruvate. ATP + Oxaloacetate <=> ADP + Phosphoenolpyruvate + CO2 (R00341, EC 4.1.1.49). Catalysed by phosphoenolpyruvate carboxykinase (ATP): ADJ74_06800.
D-Ribose 5-phosphate <=> 5-Phospho-alpha-D-ribose 1-diphosphate. ATP + D-Ribose 5-phosphate <=> AMP + 5-Phospho-alpha-D-ribose 1-diphosphate (R01049, EC 2.7.6.1). Catalysed by ribose-phosphate pyrophosphokinase: ADJ74_10350.
alpha-D-Glucose 6-phosphate <=> beta-D-Fructose 6-phosphate (R02740, EC 5.3.1.9). Catalysed by glucose-6-phosphate isomerase: ADJ74_01135.
L-Serine => Ammonia + Pyruvate. L-Serine <=> Pyruvate + Ammonia (R00220, EC 4.3.1.19). Catalysed by threonine dehydratase: ADJ74_10600.
Formate => CO2. Formate + NAD+ <=> H+ + CO2 + NADH (R00519, EC 1.17.1.9). Catalysed by formate dehydrogenase major subunit: ADJ74_05790; formate dehydrogenase iron-sulfur subunit: ADJ74_05800; formate dehydrogenase subunit gamma: ADJ74_05805.

The pathway described above: Carbon metabolism - Selenomonas sp. oral taxon 478
KEGG pathway sele01200
Class: Pathway map

Carbon metabolism is the most basic aspect of life. This map presents an overall view of central carbon metabolism, where the number of carbons is shown for each compound denoted by a circle, excluding a cofactor (CoA, CoM, THF, or THMPT) that is replaced by an asterisk. The map contains carbon utilization pathways of glycolysis (map00010), pentose phosphate pathway (map00030), and citrate cycle (map00020), and six known carbon fixation pathways (map00710 and map00720) as well as some pathways of methane metabolism (map00680). The six carbon fixation pathways are: (1) reductive pentose phosphate cycle (Calvin cycle) in plants and cyanobacteria that perform oxygenic photosynthesis, (2) reductive citrate cycle in photosynthetic green sulfur bacteria and some chemolithoautotrophs, (3) 3-hydroxypropionate bi-cycle in photosynthetic green nonsulfur bacteria, two variants of 4-hydroxybutyrate pathways in Crenarchaeota called (4) hydroxypropionate-hydroxybutyrate cycle and (5) dicarboxylate-hydroxybutyrate cycle, and (6) reductive acetyl-CoA pathway in methanogenic bacteria.

[Modules complete in this genome]
Cysteine biosynthesis, serine => cysteine (M00021)
Citrate cycle, second carbon oxidation, 2-oxoglutarate => oxaloacetate (M00011)
Glycolysis, core module involving three-carbon compounds (M00002)
PRPP biosynthesis, ribose-5P => PRPP (M00005)
Glycolysis (Embden-Meyerhof pathway), glucose => pyruvate (M00001)
Pyruvate oxidation, pyruvate => acetyl-CoA (M00307)
